Vitamins and Cofactor Biosynthesis in an organism or community that the file does not name
Subsystem of SRR9219895.asm1 (Gibbons-Lab/2021_microbiome_course_data), a genome-scale metabolic model of an organism or community that the file does not name. It holds 5 reactions and 2 genes.
The model file names no subsystems; reactions are grouped by the subsystem or pathway that their identifiers have in BiGG, VMH, KEGG or MetaCyc, so a group may be only a fragment of its pathway.

- Adenosyl-cobyric acid + D-1-Aminopropan-2-ol O-phosphate + ATP → Adenosyl cobinamide phosphate + ADP + H+ + Phosphate in the cytosol. Adenosylcobinamide-phosphate synthase (EC 6.3.1.10), no gene assigned.
- 4-Amino-5-hydroxymethyl-2-methylpyrimidine + CTP → 4-Amino-2-methyl-5-phosphomethylpyrimidine + CDP + H+ in the cytosol. Hydroxymethylpyrimidine kinase (CTP), encoded by k141_33_137.
- 4-Amino-5-hydroxymethyl-2-methylpyrimidine + UTP → 4-Amino-2-methyl-5-phosphomethylpyrimidine + H+ + UDP in the cytosol. Hydroxymethylpyrimidine kinase (UTP), encoded by k141_33_137.
- 4-Amino-5-hydroxymethyl-2-methylpyrimidine + GTP → 4-Amino-2-methyl-5-phosphomethylpyrimidine + GDP + H+ in the cytosol. Hydroxymethylpyrimidine kinase (GTP), encoded by k141_33_137.
- D-4'-Phosphopantothenate + CTP + L-Cysteine → N-((R)-4-Phosphopantothenoyl)-L-cysteine + CDP + H+ + Phosphate in the cytosol. Phosphopantothenate-cysteine ligase (EC 6.3.2.5), encoded by k141_125_22.

Genes: k141_33_137, k141_125_22